Reactions with no subsystem in Cutibacterium acnes HL096PA1
Subsystem of 1134454.3 (emmamglass/ProbioticsAndWomensHealth), a genome-scale metabolic model of Cutibacterium acnes HL096PA1. It holds 91 reactions and 108 genes.
Identifiers like gba:J421_2715 are KEGG genes, often of other species, which seem to stand in for this genome's matching genes.

- 2 GTP <=> 2 PPi + 2 H+ + cdiGMP in the cytosol. Pled (EC 2.7.7.65), encoded by gba:J421_2715 or mbu:Mbur_1899 or rpc:RPC_3308 or scl:sce1764 or aua:M673_11680 or wsu:WS0344 or paco:AACT_2886 or cya:CYA_2727 or pcay:FRD00_14370.
- 2 Reducedferredoxin + 2 H+ <=> 2 Oxidizedferredoxin + H2 in the cytosol. (FeFe)-hydrogenase (EC 1.12.7.2, 1.12.99.-), encoded by hut:Huta_2228 or thg:TCELL_1277 or barc:AOA65_1904 or rrf:F11_01620 or vai:BU251_04515 or mfo:Metfor_0144.
- CO2 + H+ + Succinyl-CoA + Reducedferredoxin <=> CoA + 2-Oxoglutarate + Oxidizedferredoxin in the cytosol. 2-oxoglutarate synthase (EC 1.2.7.3), encoded by pach:PAGK_1820 or pak:HMPREF0675_4961.
- 12 Reduced-ferredoxins + 40 H2O + 40 ATP + N2 <=> 12 Oxidized-ferredoxins + 40 ADP + 40 Phosphate + 2 NH3 + 26 H+ + 3 H2 in the cytosol. rxn41598_c (EC 1.18.6.2), no gene assigned.
- Starch <=> Dextrin in the cytosol. Alpha-Amylase, Amy3, Putative / 1,4-Alpha-D-Glucan Glucanohydrolase, Putative (EC 3.2.1.1), encoded by pacc:PAC1_05830.
- Protein serine + Dolichyl phosphate D-mannose <=> O-D-Mannosylprotein + H+ + Dolichyl phosphate in the cytosol. Dolichyl-phosphate-D-mannose:protein O-D-mannosyltransferase (EC 2.4.1.109), encoded by pak:HMPREF0675_3573.
- H2CO3 + Holo-[carboxylase] + ATP <=> Carboxybiotin-carboxyl-carrier protein + ADP + Phosphate + H+ in the cytosol. biotin carboxylase (EC 6.3.4.14), encoded by pach:PAGK_1648.
- Pyruvate + 2-Hydroxyethyl-ThPP <=> (2S)-2-hydroxy-2-methyl-3-oxobutanoate + TPP in the cytosol. (S)-2-Acetolactate pyruvate-lyase (carboxylating) (EC 2.2.1.6), encoded by paz:TIA2EST2_06760 or prl:BCB70_03490.
- 2-Oxobutyrate + 2-Hydroxyethyl-ThPP <=> 2-Aceto-2-hydroxybutanoate + TPP in the cytosol. (S)-2-Aceto-2-hydroxybutanoate pyruvate-lyase (carboxylating) (EC 2.2.1.6), encoded by paz:TIA2EST2_06760 or prl:BCB70_03490.
- Pyruvate + 2-Hydroxyethyl-ThPP <=> TPP + ALCTT in the cytosol. 2-Acetolactate pyruvate-lyase (carboxylating) (EC 2.2.1.6), encoded by paz:TIA2EST2_06760 or prl:BCB70_03490.
- NADPH + H+ + 2-Aceto-2-hydroxybutanoate <=> H2O + NADP + 3MOP in the cytosol. Lumped Isoleucine Synthesis (EC 1.1.1.86, 4.2.1.9), no gene assigned.
- H2O + Adenosine 3-5-bisphosphate => Phosphate + AMP in the cytosol. 3'(2'),5'-BISPHOSPHATE-NUCLEOTIDASE-RXN (EC 3.1.3.7), encoded by dal:Dalk_2742 or pri:PRIO_2916 or pak:HMPREF0675_4367 or kst:KSMBR1_2007.
- N-Acetylmuramoyl-Ala + H2O <=> N-Acetyl-D-muramoate + L-Alanine in the cytosol. N-Acetylmuramoyl-Ala amidohydrolase (EC 3.5.1.28), encoded by scg:SCI_1345 or cth:Cthe_0605 or bcy:Bcer98_3768 or dpm:FNV33_04275 or ocb:CV093_18635 or bai:BAA_5501 or pach:PAGK_0127 or micg:GJV80_20440.
- 0.5 L-Alanine + 0.25 L-Arginine + 0.5 L-Asparagine + 0.5 L-Aspartate + 0.05 L-Cysteine + 0.25 L-Glutamine + 0.5 L-Glutamate + 0.5 Glycine + 0.05 L-Histidine + 0.5 L-Isoleucine + 0.5 L-Leucine + 0.5 L-Lysine + 0.25 L-Methionine + 0.5 L-Phenylalanine + 0.25 L-Proline + 0.5 L-Serine + 0.5 L-Threonine + 0.05 L-Tryptophan + 0.25 L-Tyrosine + 0.5 L-Valine + H2O + 20 ATP => Protein biosynthesis + 20 ADP + 20 Phosphate in the cytosol. Protein biosynthesis, no gene assigned.
- 0.4 Protein biosynthesis + 0.15 RNA transcription + 0.05 DNA replication + 0.05 Lipid + 0.2 Cofactor Pool + 20 H2O + 20 ATP => Biomass + 20 ADP + 20 Phosphate in the cytosol. Biomass Reaction, no gene assigned.
- Monocarboxylic acid amide + H2O <=> NH3 + Carboxylic acid in the cytosol. Monocarboxylic acid amide amidohydrolase (EC 3.5.1.4), encoded by vei:Veis_0353 or pac:PPA2054 or pak:HMPREF0675_5120 or lagg:B0E33_10030 or bsed:DN745_04490.
- 2-Glyceride + H2O <=> Carboxylic acid + H+ + Glycerol in the cytosol. 2-Acylglycerol Acylhydrolase (EC 3.1.1.23), encoded by dja:HY57_04345.
- 2 Phosphatidylglycerol dioctadecanoyl <=> Glycerol + cardiolipin tetraoctadecanoyl in the cytosol. cardiolipin synthase (periplasmic, n-C18:0), no gene assigned.
- cardiolipin tetraoctadecanoyl + H2O <=> Phosphatidylglycerol dioctadecanoyl + 1,2-dioctadecanoyl-sn-glycerol 3-phosphate in the cytosol. cardiolipin hydrolase (periplasm, n-C18:0), no gene assigned.
- 1,2-dioctadecanoyl-sn-glycerol 3-phosphate + H2O <=> ocdca + 1-octadecanoyl-sn-glycerol 3-phosphate + 2 H+ in the cytosol. Phospholipase A2 (phosphatidate, n-C18:0) (periplasm) (EC 3.1.1.4), no gene assigned.
- H2O + 1-octadecanoyl-sn-glycerol 3-phosphate <=> H+ + Glycerol-3-phosphate + ocdca in the cytosol. Lysophospholipase L1 (2-acylglycerophosphotidate, n-C18:0) (periplasm) (EC 3.1.1.5), no gene assigned.
- 2-tetradecanoyl-sn-glycerol 3-phosphate + H2O <=> Myristic acid + 2 H+ + Glycerol-3-phosphate in the cytosol. Lysophospholipase L2 (2-acylglycerophosphotidate, n-C14:0) (EC 3.1.1.5), no gene assigned.
- CDP-1,2-ditetradecanoylglycerol + Glycerol-3-phosphate <=> Phosphatidylglycerophosphate ditetradecanoyl + CMP in the cytosol. Phosphatidylglycerol synthase (n-C14:0) (EC 2.7.8.5), no gene assigned.
- 0.005 Phosphatidylglycerophosphate ditetradecanoyl + 0.005 Phosphatidylglycerophosphate dihexadecanoyl + 0.005 Phosphatidylglycerol dioctadecanoyl + 0.005 Diglucosyl-1,2 dipalmitoylglycerol + 0.005 Diglucosyl-1,2 dimyristoylglycerol + 0.005 Monoglucosyl-1,2 dipalmitoylglycerol + 0.005 Monoglucosyl-1,2 dimyristoylglycerol => Lipid in the cytosol. Lipid composition, no gene assigned.
- H+ + Glycerol-3-phosphate + Palmitoyl-CoA <=> CoA + 1-hexadecanoyl-sn-glycerol 3-phosphate in the cytosol. Glycerol-3-Phosphate: Acyl-Coa Acyltransferase (16:0) (EC 2.3.1.15), no gene assigned.
- 1-hexadecanoyl-sn-glycerol 3-phosphate + Palmitoyl-CoA <=> 1,2-dihexadecanoyl-sn-glycerol 3-phosphate + CoA in the cytosol. palmitoyl-1-acylglycerol-3-phosphate O-acyltransferase (EC 2.3.1.51), no gene assigned.
- ATP + 1,2-Diacyl-sn-glycerol dihexadecanoyl <=> ADP + 1,2-dihexadecanoyl-sn-glycerol 3-phosphate in the cytosol. diacylglycerol kinase (n-C16:0) (EC 2.7.1.107), no gene assigned.
- CTP + 1,2-dihexadecanoyl-sn-glycerol 3-phosphate <=> PPi + H+ + CDP-1,2-dihexadecanoylglycerol in the cytosol. CDP-diacylglycerol synthetase (n-C16:0) (EC 2.7.7.41), no gene assigned.
- CDP-1,2-dihexadecanoylglycerol + Glycerol-3-phosphate <=> Phosphatidylglycerophosphate dihexadecanoyl + CMP in the cytosol. Phosphatidylglycerol synthase (n-C16:0) (EC 2.7.8.5), no gene assigned.
- H2O + 1,2-ditetradecanoyl-sn-glycerol 3-phosphate <=> H+ + Myristic acid + 2-tetradecanoyl-sn-glycerol 3-phosphate in the cytosol. Phospholipase A1 (phosphatidate, n-C14:0) (periplasm) (EC 3.1.1.32), no gene assigned.
- NAD + 4-(Phosphonooxy)-threonine => NADH + CO2 + 3-Amino-2-oxopropyl phosphate in the cytosol. 4-(phosphonooxy)threonine:NAD oxidoreductase (EC 1.1.1.262), encoded by rhj:HZY79_12550.
- NAD + Dihydrolipoamide <=> NADH + H+ + Lipoamide in the cytosol. Dihydrolipoamide Dehydrogenase (EC 1.8.1.4), encoded by pak:HMPREF0675_4290 or dru:Desru_3401 or mac:MA_1652.
- Lipoamide + Pyruvate + H+ => S-Acetyldihydrolipoamide + CO2 in the cytosol. PYRUVATEDECARB-RXN (EC 1.2.4.1), encoded by pak:HMPREF0675_5144 or pak:HMPREF0675_4049 or pak:HMPREF0675_5145.
- H+ + 3-Methyl-2-oxobutanoate + Lipoamide => S-(2-Methylpropionyl)-dihydrolipoamide + CO2 in the cytosol. 3-Methyl-2-Oxobutanoate:Lipoamide Oxidoreductase(Decarboxylating And Acceptor-2-Methylpropanoylating) (EC 1.2.4.4), encoded by sta:STHERM_c19760.
- 2-Oxo-3-methylvalerate + H+ + Lipoamide <=> S-(2-Methylbutanoyl)-dihydrolipoamide + CO2 in the cytosol. 2-oxoisovalerate dehydrogenase, putative / 3-methyl-2-oxobutanoate dehydrogenase, putative / branched-chain alpha-keto acid dehydrogenase E1 alpha subunit, putative (EC 1.2.4.4), encoded by sta:STHERM_c19760.
- dTDPglucose <=> dTDP-galactose in the cytosol. dTDPglucose 4-epimerase (EC 5.1.3.2), encoded by pac:PPA0069 or kfl:Kfla_2495.
- Adenylylselenate + ATP <=> 3'-Phosphoadenylylselenate + ADP + H+ in the cytosol. ATP:adenylylsulfate 3'-phosphotransferase (EC 2.7.1.25), encoded by aol:S58_11700 or nio:NITINOP_1277 or brk:CWS35_01960 or dvn:HQ394_03370 or rop:ROP_09870.
- 2-Inosose => D-2,3-Diketo 4-deoxy-epi-inositol + H2O in the cytosol. R05659, encoded by phl:KKY_3862 or aalg:AREALGSMS7_04003 or pak:HMPREF0675_3510.
- ATP + N-Acetyl-beta-D-glucosamine <=> 2-acetamido-2-deoxy-1-O-phosphonato-alpha-D-glucopyranose + ADP + H+ in the cytosol. ATP:N-acetyl-D-glucosamine 1-phosphotransferase (EC 2.7.1.162), encoded by sgn:SGRA_0649 or cgrn:4412665_01849.
- Citrate <=> Acetate + Oxaloacetate in the cytosol. Citrate Oxaloacetate-Lyase (Forming Acetate From The Pro-S Carboxymethyl Group Of Citrate) (EC 4.1.3.6), encoded by pac:PPA1919.
- H2S2O3 + O-Acetyl-L-serine + trdrd <=> Sulfite + Acetate + H+ + L-Cysteine + trdox in the cytosol. O3-Acetyl-L-serine acetate-lyase (adding hydrogen sulfide) (EC 2.5.1.47, 2.5.1.49), encoded by pac:PPA0963 or pfla:Pflav_073950.
- 3 H2O + NADP + H2S <=> NADPH + 5 H+ + Sulfite in the cytosol. Hydrogen Sulfide Nadp Oxidoreductase, no gene assigned.
- Acyl-[acyl-carrier protein] + NADP <=> trans-2,3-Dehydroacyl-[acyl-carrier protein] + NADPH + H+ in the cytosol. 1.3.1.10-RXN (EC 1.3.1.104, 1.3.1.39), encoded by aab:A4R43_12615.
- Cyanoglycoside + H2O <=> Cyanohydrin + D-Glucose in the cytosol. Cyanoglycoside glucohydrolase (EC 3.2.1.21), encoded by now:GBF35_11770 or noa:BKM31_32915 or lxy:O159_27230.
- Galactose + D-Glucose => LACT + H2O in the cytosol. B-Galactosidase (EC 3.2.1.108, 3.2.1.23), encoded by pak:HMPREF0675_4752 or ttm:Tthe_1930 or alus:STSP2_02529.
- NADP + 6-O-phosphonato-alpha-D-glucopyranose <=> NADPH + H+ + 6-phospho-D-glucono-1-5-lactone in the cytosol. Glucose 6-Phosphate Dehydrogenase (G6P-A) (EC 1.1.1.49), encoded by pak:HMPREF0675_4630.
- Methanol + H2O2 => Formaldehyde + 2 H2O in the cytosol. Methanol Hydrogen Peroxide Oxidoreductase (EC 1.11.1.21, 1.11.1.6, 1.11.1.7), encoded by pach:PAGK_0097.
- L-Serine + Selenohomocysteine <=> H2O + Selenocystathionine in the cytosol. L-Serine hydro-lyase (adding homocysteine) (EC 4.2.1.22), encoded by arl:AFL94_12370.
- 5beta-Cholestane-3alpha,7alpha,26-triol + NAD <=> 3alpha,7alpha-Dihydroxy-5beta-cholestan-26-al + NADH + H+ in the cytosol. rxn03282 (EC 1.1.1.1), encoded by wei:EQG49_11970 or reh:H16_B1699.
- H2O + NAD + 3alpha,7alpha-Dihydroxy-5beta-cholestan-26-al <=> 3alpha,7alpha-Dihydroxy-5beta-cholestanate + NADH + 2 H+ in the cytosol. 3alpha,7alpha-Dihydroxy-5beta-cholestan-26-al:NAD+ oxidoreductase (EC 1.2.1.3), encoded by sld:T261_0279.
- H2O + 2 NAD + L-Histidinol <=> 2 NADH + 3 H+ + L-Histidine in the cytosol. Histidinol dehydrogenase (EC 1.1.1.23), encoded by pak:HMPREF0675_4213.
- 2-Propyn-1-al + H2O + NAD <=> Propynoate + NADH + 2 H+ in the cytosol. 2-Propyn-1-al:NAD+ oxidoreductase (EC 1.2.1.3), encoded by sld:T261_0279.
- 14 Farnesylfarnesylgeraniol + 37 1-4-Dihydroxy-2-naphthoate <=> 27 CO2 + 14 PPi + 135 H+ + 47 2dmmq7 in the cytosol. R05617_c, encoded by pak:HMPREF0675_5005.
- Plastoquinol-9 + 2 Oxidized plastocyanin <=> Plastoquinone A + 2 Reduced plastocyanin + 2 H+ in the cytosol. Plastoquinol:oxidized-plastocyanin oxidoreductase (EC 1.10.9.1), encoded by nsr:NS506_02730 or ddn:DND132_0694.
- Plastoquinol-1 + 2 Oxidized plastocyanin <=> Plastoquinone-1 + 2 H+ + 2 Reduced plastocyanin in the cytosol. Plastoquinol:oxidized-plastocyanin oxidoreductase (EC 1.10.9.1), encoded by nsr:NS506_02730 or ddn:DND132_0694.
- tRNA with a 3' cytidine + CTP <=> tRNA with a 3' CC + PPi + H+ in the cytosol. CTP:tRNA cytidylyltransferase (EC 2.7.7.72), encoded by gfo:GFO_2283.
- tRNA with a 3' CC + ATP <=> tRNA with a 3' CCA end + PPi + H+ in the cytosol. ATP:tRNA adenylyltransferase (EC 2.7.7.72), encoded by gfo:GFO_2283.
- L-2-Amino-4-(hydroxymethylphosphinyl)butanoate + Acetyl-CoA <=> N-Acetylphinothricin + CoA + H+ in the cytosol. acetyl-CoA:phosphinothricin N-acetyltransferase (EC 2.3.1.183), encoded by svc:STVA_27230.
- cellobiose 6-phoshate + H2O <=> beta-D-Glucose + beta-D-Glucose 6-phosphate in the cytosol. 6-Phospho-Beta-D-Glucosyl-(1->4)-D-Glucose 6-Phosphoglucohydrolase (EC 3.2.1.86), encoded by pak:HMPREF0675_3061 or pav:TIA2EST22_05690.
- Purine + Ribose 1-phosphate => Nebularine + Phosphate in the cytosol. Purine-Nucleoside:Phosphate Ribosyltransferase (EC 2.4.2.1), encoded by pav:TIA2EST22_08455.
- Vitamin K + NADH + H+ <=> Reduced Vitamin K + NAD in the cytosol. NADH:(quinone-acceptor) oxidoreductase (EC 1.6.5.2), encoded by fki:FK004_05220 or dat:HRM2_16600.
- 2 S + S-Adenosyl-L-methionine + Protein N6-(octanoyl)lysine <=> Protein N6-(lipoyl)lysine + L-Methionine + H+ + 5'-Deoxyadenosine in the cytosol. Protein N6 Octanoyl Lysine Sulfur Sulfurtransferase, encoded by pak:HMPREF0675_3758.
- H2O + ATP + Selenomethionine <=> Se-Adenosylselenomethionine + Phosphate + PPi + H+ in the cytosol. Atp:L-Selenomethione S-Adenosyltransferase (EC 2.5.1.6), encoded by pac:PPA1193.
- H2O + NAD + UDP-glucose => NADH + 4 H+ + UDPglucuronate in the cytosol. Udp Glucose Nad 6 Oxidoreductase, encoded by pac:PPA0593.
- tRNA uridine + C15812 + ATP <=> tRNA containing s2U + C15811 + PPi + AMP in the cytosol. [enzyme]-S-sulfanylcysteine:tRNA-uridine sulfurtransferase(ATP-hydrolysing) (EC 2.8.1.4), encoded by pak:HMPREF0675_4179.
- Base Q + tRNA guanine <=> tRNA queuine + Guanine in the cytosol. tRNA-guanine:queuine tRNA-ribosyltransferase (EC 2.4.2.29), encoded by pak:HMPREF0675_3983.
- 2-Dehydro-D-galactonate + NADP <=> 2,5-diketo-D-gluconate + NADPH + H+ in the cytosol. 2-dehydro-L-idonate:NADP+ 5-oxidoreductase (EC 1.1.1.274), encoded by pak:HMPREF0675_5189.
- Se-Methylselenocysteine + (5-L-Glutamyl)-peptide <=> 5-L-Glutamyl-Se-methylselenocysteine + Peptide in the cytosol. (5-L-Glutamyl)-Peptide:Se-Methylselenocysteine 5-Glutamyltransferase (EC 2.3.2.2), encoded by hpaz:K756_11830.
- Leukotriene C4 + H2O <=> LTD4 + 2-Aminoglutaric acid in the cytosol. gamma-glutamyltranspeptidase family protein (EC 2.3.2.2), encoded by hpaz:K756_11830.
- 2-Aminoglutaric acid + H+ + L-3-Cyanoalanine => gamma-Glutamyl-3-aminopropiononitrile + H2O + CO2 in the cytosol. Gamma Glutamyl Beta Aminopropiononitrile Amidohydrolase, encoded by hpaz:K756_11830.
- NADH + H+ + Oxidized glutathione <=> NAD + 2 GSH in the cytosol. glutathione-disulfide reductase (EC 1.8.1.7), encoded by llm:llmg_2331.
- 3-Oxo-2-methylpropanoate + NAD + CoA <=> NADH + CO2 + Propionyl-CoA in the cytosol. 2-Methyl-3-oxopropanoate:NAD+ oxidoreductase (CoA-propanoylating) (EC 1.2.1.27), encoded by pak:HMPREF0675_3499.
- NADPH + 5 H+ + Geranylgeranyl diphosphate <=> NADP + Phytyl diphosphate in the cytosol. Geranylgeranyl Reductase, encoded by ctm:Cabther_A0150.
- (4E,6E,8E,10E,12E,14E,16E,18E,20E)-2,6,10,15,19,23-hexamethyltetracosa-2,4,6,8,10,12,14,16,18,20,22-undecaene + 4 FADH2 => 4 FAD + Dehydrosqualene in the cytosol. 4,4'-Diapophytoene:Fad Oxidoreductase (EC 1.3.8.2), encoded by mgg:MPLG2_2121.
- (2Z,6Z,10Z,14Z,18Z,22Z,26Z,30Z,34E,38E)-3,7,11,15,19,23,27,31,35,39,43-undecamethyltetratetraconta-2,6,10,14,18,22,26,30,34,38,42-undecaen-1-yl phosphate + UDP-glucose <=> alpha-D-Glucopyranosyl-diphospho-ditrans,octacis-undecaprenol + UMP in the cytosol. UDP-glucose:ditrans,octacis-undecaprenyl-phosphate glucose phosphotransferase (EC 2.7.8.31), encoded by agv:OJF2_64560.
- Citrate <=> Isocitrate in the cytosol. Aconitate Hydratase, Glyoxysome (EC 4.2.1.3), encoded by pac:PPA1061.
- 0.005 Mn2+ + 0.005 Na+ + 0.005 Ca2+ + 0.005 K+ + 0.005 BIOT + 0.005 PAN + 0.005 Pyridoxol + 0.005 Folate + 0.005 Nicotinamide + 0.005 ABEE + 0.005 Riboflavin + 0.005 Thiamin + 0.005 Co2+ + 0.005 Mg + 0.005 Fe2+ + 0.005 Cl- + 0.005 Acetyl-CoA + 0.0005 CoA + 0.0005 FAD + 0.005 NAD + 0.005 NADH + 0.005 NADP + 0.005 NADPH + 0.005 ATP + 0.005 ADP + 0.5 Phosphate + 0.005 PPi + 0.005 GTP + 0.005 GDP => Cofactor Pool in the cytosol. Cofactor Pool, no gene assigned.
- 1,2-Diacyl-sn-glycerol ditetradecanoyl + UDP-glucose <=> Monoglucosyl-1,2 dimyristoylglycerol + UDP in the cytosol. myristoyl-UDP-glucosyltransferase (monoglucosyl), no gene assigned.
- UDP-glucose + Monoglucosyl-1,2 dimyristoylglycerol <=> Diglucosyl-1,2 dimyristoylglycerol + UDP in the cytosol. myristoyl-UDP-glucosyltransferase (diglucosyl), no gene assigned.
- 2 K+ [extracellular] + 3 Na+ [extracellular] + H2O [extracellular] + ATP [cytosol] <=> ADP [cytosol] + Phosphate [cytosol] + H+ [cytosol] + 2 K+ [cytosol] + 3 Na+ [cytosol]. Sodium Pump (EC 3.6.3.9, 7.2.2.l), no gene assigned.
- 14 NADPH + Acetyl-CoA + 20 H+ + 7 Malonyl-CoA => 6 H2O + 14 NADP + 8 CoA + 7 CO2 + Palmitate in the cytosol. B-Ketoacyl Synthetase (Palmitate, N-C16:0), no gene assigned.
- ATP + 1,2-Diacyl-sn-glycerol ditetradecanoyl <=> 1,2-ditetradecanoyl-sn-glycerol 3-phosphate + ADP in the cytosol. diacylglycerol kinase (n-C14:0) (EC 2.7.1.107), no gene assigned.
- CTP + 1,2-ditetradecanoyl-sn-glycerol 3-phosphate <=> PPi + H+ + CDP-1,2-ditetradecanoylglycerol in the cytosol. CDP-diacylglycerol synthetase (n-C14:0) (EC 2.7.7.41), no gene assigned.
- 1,2-Diacyl-sn-glycerol dihexadecanoyl + UDP-glucose <=> Monoglucosyl-1,2 dipalmitoylglycerol + UDP in the cytosol. palmitoyl-UDP-glucosyltransferase (monoglucosyl), no gene assigned.
- UDP-glucose + Monoglucosyl-1,2 dipalmitoylglycerol <=> Diglucosyl-1,2 dipalmitoylglycerol + UDP in the cytosol. palmitoyl-UDP-glucosyltransferase (diglucosyl), no gene assigned.
- 8 NADH + PPi + AMP + 9 Acetyl-CoA + 9 H+ + 8 FADH2 => 8 H2O + ATP + 8 NAD + 9 CoA + 8 FAD + ocdca in the cytosol. Fatty acid oxidation (octadecanoate), no gene assigned.
- 12 NADPH + Acetyl-CoA + 17 H+ + 6 Malonyl-CoA => 5 H2O + 12 NADP + 7 CoA + 6 CO2 + Myristic acid in the cytosol. b-ketoacyl synthetase (n-C14:0), no gene assigned.
- 0.5 CTP + 0.5 UTP + 2 ATP + 0.5 GTP + H2O => RNA transcription + 2 ADP + 2 Phosphate + PPi in the cytosol. RNA transcription, no gene assigned.
- dATP + 0.5 dCTP + TTP + 0.5 dGTP + 4 ATP + H2O => DNA replication + 4 ADP + 4 Phosphate + PPi in the cytosol. DNA replication, no gene assigned.
- 4 Cytochrome c2+ + O2 + 4 H+ <=> 4 Cytochrome c3+ + 2 H2O in the cytosol. Cytochrome C Oxidase (EC 1.7.2.1, 1.9.3.1), encoded by pav:TIA2EST22_03610 or cqf:GBG65_17490 or pak:HMPREF0675_3770 or pac:PPA0702.
- H2O + Nitrite + 2 Cytochrome c3+ <=> Nitrate + 3 H+ + 2 Cytochrome c2+ in the cytosol. Nitrite:(acceptor) oxidoreductase (EC 1.7.99.4), encoded by mtu:Rv1736c or pac:PPA0510 or pach:PAGK_0527 or pak:HMPREF0675_3554.